AGORA 1.03 Burkholderia cepacia GG4, a genome-scale metabolic model of Burkholderia cepacia GG4: subsystems with one or two reactions

Phosphonate and phosphinate metabolism
1. 2 aminoethylphosphonate pyruvate transaminase (AEPPT)
   (2-Aminoethyl)phosphonate + pyruvate → L-alanine + Phosphonoacetaldehyde  (cytosol)
   Genes: g.23290.CDS.6021 or g.23290.CDS.446 or g.23290.CDS.4134

Nucleotide sugar metabolism
1. Glucose-1-Phosphate Thymidylyltransferase (G1PTT), EC 2.7.7.24
   dTTP + D-Glucose 1-phosphate + proton → dTDP-glucose(2-) + Diphosphate  (cytosol)
   Genes: g.23290.CDS.2680
2. DTDPglucose 4, 6-Dehydratase (TDPGDH), EC 4.2.1.46
   dTDP-glucose(2-) → dTDP-4-dehydro-6-deoxy-alpha-D-glucose(2-) + Water  (cytosol)
   Genes: g.23290.CDS.2287

tRNA Charging
1. glutamyl-tRNA reductase (GLUTRR), EC 1.2.1.70
   L-Glutamyl-tRNA(Glu) + proton + Nicotinamide adenine dinucleotide phosphate - reduced → L-Glutamate 1-semialdehyde + Nicotinamide adenine dinucleotide phosphate + tRNA (Glu)  (cytosol)
   Genes: g.23290.CDS.3478
2. Glutamyl-tRNA synthetase (GLUTRS), EC 6.1.1, 6.1.1.17, 6.1.1.24
   ATP + L-glutamate(1-) + tRNA (Glu) → AMP + L-Glutamyl-tRNA(Glu) + Diphosphate  (cytosol)
   Genes: g.23290.CDS.940

Tetrahydrobiopterin metabolism
1. GTP Cyclohydrolase I (GTPCI), EC 3.5.4.16
   GTP + Water → 7,8-dihydroneopterin 3-triphosphate(4-) + Formate + proton  (cytosol)
   Genes: 1009846.3.peg.5071 or 1009846.3.peg.5771
2. Tetrahydrobiopterin-4A-Carbinolamine Dehydratase (THBPT4ACAMDASE)
   4a-hydroxytetrahydrobiopterin → 6,7-dihydrobiopterin + Water  (cytosol)
   Genes: g.23290.CDS.533

Miscellaneous
1. Carboxylic Acid Dissociation (H2CO3D)
   carbon dioxide + Water ⇌ proton + Bicarbonate  (cytosol)
   Genes: g.23290.CDS.976 or g.23290.CDS.500 or g.23290.CDS.5335
2. Peroxidase (Multiple Substrates) (PRDX), EC 1.11.1.21, 1.11.1.6, 1.11.1.7
   Hydrogen peroxide + methanol → formaldehyde + 2 Water  (cytosol)
   Genes: (g.23290.CDS.2741 or g.23290.CDS.4072 or g.23290.CDS.918) or g.23290.CDS.2741

Biosynthesis of siderophore group nonribosomal peptides
1. isochorismatase (ICHORT), EC 3.3.2.1
   Water + Isochorismate → 2,3-Dihydro-2,3-dihydroxybenzoate + pyruvate  (cytosol)
   Genes: g.23290.CDS.3406

Taurine and hypotaurine metabolism
1. 3-Sulfoalanine Carboxy-Lyase (LCYSTCBOXL), EC 4.1.1.15, 4.1.1.29
   L-cysteate(1-) + proton → carbon dioxide + Taurine  (cytosol)
   Genes: g.23290.CDS.2942

Squalene and cholesterol synthesis
1. Mevalonate Kinase (ATP) Cytosol (MEVK1c)
   ATP + (R)-mevalonate → (R)-5-phosphonatomevalonate(3-) + ADP + proton  (cytosol)
   Genes: g.23290.CDS.130 or g.23290.CDS.2586 or g.23290.CDS.382

O-Glycan degradation
1. Sialidase, Cytosol (Neu2) (NEU23)
   GT1b + Water → N-acetylneuraminate + GD1b  (cytosol)
   Genes: g.23290.CDS.4118 or g.23290.CDS.4140

CoA catabolism
1. (R)-Pantetheine Amidohydrolase (PNTEH), EC 3.5.1.92
   Water + pantetheine → cysteaminium + (R)-Pantothenate  (cytosol)
   Genes: g.23290.CDS.2096

Vitamin A metabolism
1. Retinol Dehydrogenase (All-Trans) (RDH1), EC 1.1.1.1, 1.1.1.105
   Nicotinamide adenine dinucleotide + All-trans-Retinol ⇌ proton + Nicotinamide adenine dinucleotide - reduced + All-trans-Retinal  (cytosol)
   Genes: g.23290.CDS.868 or g.23290.CDS.4297 or g.23290.CDS.5227 or g.23290.CDS.5926 or g.23290.CDS.5939 or g.23290.CDS.4876 or g.23290.CDS.965 or g.23290.CDS.5419
2. Retinal Dehydrogenase (RADH), EC 1.2.1.36
   Water + Nicotinamide adenine dinucleotide + All-trans-Retinal → 2 proton + Nicotinamide adenine dinucleotide - reduced + all-trans-retinoate  (cytosol)
   Genes: g.23290.CDS.3366

Plant polysaccharide degradation
1. raffinose hydrolyzing enzyme (RAFH), EC 3.2.1.26
   Water + Raffinose → D-Fructose + Melibiose  (cytosol)
   Genes: g.23290.CDS.4674

Bile acid synthesis
1. Palmitoyl Coenzyme A Hydrolase (RE1834C)
   choloyl-CoA(4-) + Water → Cholate + Coenzyme A + proton  (cytosol)
   Genes: g.23290.CDS.2966
2. Alcohol Dehydrogenase Bile Acid Biosynthesis (r0739)
   Nicotinamide adenine dinucleotide + 5beta-cholestane-3alpha,7alpha,26-triol ⇌ proton + Nicotinamide adenine dinucleotide - reduced + 3alpha,7alpha-dihydroxy-5beta-cholestan-26-al  (cytosol)
   Genes: g.23290.CDS.5227 or g.23290.CDS.5926 or g.23290.CDS.5939 or g.23290.CDS.868 or g.23290.CDS.4297 or g.23290.CDS.5419 or g.23290.CDS.4876 or g.23290.CDS.965

Carbon fixation in photosynthetic organisms
1. Sedoheptulose 1,7-bisphosphate 1-phosphohydrolase (S17BPH)
   Water + Sedoheptulose 1,7-bisphosphate → hydrogenphosphate + Sedoheptulose 7-phosphate  (cytosol)
   Genes: g.23290.CDS.69

Selenoamino acid metabolism
1. Se-Adenosylselenohomocysteine Hydrolase (SEAHCYSHYD), EC 3.3.1.1
   Water + Se-Adenosylselenohomocysteine → Adenosine + Selenohomocysteine  (cytosol)
   Genes: g.23290.CDS.3406
2. Selenophosphate Synthase (SELNPS), EC 2.7.9.3
   ATP + Water + Selenide → AMP + hydrogenphosphate + Selenophosphate  (cytosol)
   Genes: g.23290.CDS.5951

Steroid metabolism
1. Steryl-Sulfatase (STS1), EC 3.1.6.2
   3beta-hydroxyandrost-5-en-17-one 3-sulfate(1-) + Water → 3beta-hydroxyandrost-5-en-17-one + proton + sulfate  (cytosol)
   Genes: g.23290.CDS.3004